SRR9274671.asm1 (Gibbons-Lab/2021_microbiome_course_data): Transport, solvent extrusion
Organism: an organism or community that the file does not name
4 reactions and 2 genes.
The model file names no subsystems; reactions are grouped by the subsystem or pathway that their identifiers have in BiGG, VMH, KEGG or MetaCyc, so a group may be only a fragment of its pathway.

- ATP [cytosol] + Chloramphenicol [cytosol] + H2O [cytosol] -> ADP [cytosol] + Chloramphenicol [extracellular space] + H+ [cytosol] + Phosphate [cytosol]. Chloramphenicol extrusion via ABC system, encoded by k141_44_80.
- Formaldehyde [cytosol] + H+ [periplasm] -> Formaldehyde [periplasm] + H+ [cytosol]. Formaldehyde extrusion  pp, encoded by k141_35_63.
- H+ [periplasm] + Indole 3 acetate [cytosol] -> H+ [cytosol] + Indole 3 acetate [periplasm]. Indole 3 acetic acid export  periplasm, no gene assigned.
- ATP [cytosol] + H2O [cytosol] + Phenylethyl alcohol [cytosol] -> ADP [cytosol] + H+ [cytosol] + Phenylethyl alcohol [extracellular space] + Phosphate [cytosol]. Phenylethanol extrusiont via ABC system, encoded by k141_44_80.

Genes: k141_44_80, k141_35_63